One subsystem of Lactobacillus delbrueckii subsp. bulgaricus ATCC BAA-365 (Tjmoutinho/Lactobacillus), a genome-scale metabolic model of Lactobacillus delbrueckii subsp. bulgaricus: 3 reactions and 2 genes.
The model file names no subsystems; reactions are grouped by the subsystem or pathway that their identifiers have in BiGG, VMH, KEGG or MetaCyc, so a group may be only a fragment of its pathway.

reaction | equation | compartment | EC | gene rule | PMID
glutamate racemase | L-Glutamate <-> D-Glutamate | cytosol | 5.1.1.3 | 321956_._7_._peg_._451 | -
UDP-N-acetylmuramoyl-L-alanine:D-glutamate ligase(ADP-forming) | ATP + D-Glutamate + UDP-N-acetylmuramoyl-L-alanine -> ADP + Phosphate + H+ + UDP-N-acetylmuramoyl-L-alanyl-D-glutamate | cytosol | 6.3.2.9 | 321956_._7_._peg_._674 | -
UDP-N-acetylmuramate:L-alanine ligase (ADP-forming) | ATP + L-Alanine + UDP-MurNAc -> ADP + Phosphate + H+ + UDP-N-acetylmuramoyl-L-alanine | cytosol | 6.3.2.8 | - | -

Genes: 321956_._7_._peg_._674, 321956_._7_._peg_._451

Subsystem: D-Glutamine and D-glutamate metabolism